Reactions with no subsystem in an organism or community that the file does not name (part 3 of 3)
Subsystem of S32_minglc_871_04-11-2021 (andreas-wagner-uzh/community-assembly-2022), a genome-scale metabolic model of an organism or community that the file does not name. It holds 727 reactions.

471. ijo1366_ECOLI_2_PPPGO
   1.5 O2 + pppg9 → 3 H2O + ppp9  (cytosol)

472. ijo1366_ECOLI_754_FCLT
   Fe2+ + ppp9 → Heme + 2 H+  (cytosol)

473. ijo1366_ECOLI_663_5DOAN
   H2O + dad-5 → 5'-deoxyribose + Adenine  (cytosol)

474. ijo1366_ECOLI_11_UPP3MT
   2 S-Adenosyl-L-methionine + UroporphyrinogenIII → 2 S-Adenosyl-homocysteine + H+ + dscl  (cytosol)

475. ijo1366_ECOLI_710_SHCHD2
   NAD + dscl → NADH + H+ + scl  (cytosol)

476. ijo1366_ECOLI_755_SHCHF
   Fe2+ + scl → 3 H+ + Siroheme  (cytosol)

477. ijo1366_ECOLI_141_AMMQLT8
   2-Demethylmenaquinol 8 + S-Adenosyl-L-methionine → S-Adenosyl-homocysteine + H+ + Menaquinol  (cytosol)

478. ijo1366_ECOLI_397_HCYSMT
   S-Adenosyl-L-methionine + Homocysteine → S-Adenosyl-homocysteine + L-Methionine + H+  (cytosol)

479. Molybdopterin adenylyltransferase (ijo1366_MPTAT)
   ATP + H+ + Molybdopterin; C05924 → PPi + Adenylated molybdopterin  (cytosol)

480. Bis-molybdenum cofactor synthase (ijo1366_BMOCOS)
   Molybdenum cofactor; C18237 + Adenylated molybdopterin → AMP + Bis-molybdenum cofactor + cu2  (cytosol)

481. Bis-molybdopterin guanine dinucleotide synthase (single GDP) (ijo1366_BMOGDS1)
   GTP + H+ + Bis-molybdenum cofactor → PPi + Bis-molybdopterin mono-guanine dinucleotide  (cytosol)

482. Bis-molybdopterin guanine dinucleotide synthase (ijo1366_BMOGDS2)
   GTP + H+ + Bis-molybdopterin mono-guanine dinucleotide → PPi + Bis-molybdopterin guanine dinucleotide  (cytosol)

483. Molybdenum cofactor synthase (ijo1366_MOCOS)
   2 H+ + Molybdate + Adenylated molybdopterin → H2O + AMP + cu2 + Molybdenum cofactor; C18237  (cytosol)

484. ijo1366_ECOLI_16_CPGNR1
   fadh2 + 2 cpgn → FAD + 2 Fe2+ + 2 H+ + 2 cpgn-un  (cytosol)

485. SUF [2Fe-2S] Synthesis (ijo1366_S2FE2SS)
   H2O + ATP + 2 Fe2+ + fadh2 + SufBCD scaffold complex + 2 SufSE with bound sulfur → ADP + Phosphate + FAD + 7 H+ + SufBCD with bound [2Fe-2S] cluster + 2 SufSE sulfur acceptor complex  (cytosol)

486. SUF [2Fe-2S] Transfer (ijo1366_S2FE2ST)
   4 H+ + SufBCD with bound [2Fe-2S] cluster → [2Fe-2S] iron-sulfur cluster + SufBCD scaffold complex  (cytosol)

487. 2-Acetolactate methylmutase (R03052)
   ALCTT ⇌ 2-Oxo-3-hydroxyisovalerate  (cytosol)

488. rxn01922 (R02659)
   2dhguln ⇌ H2O + 2-Dehydro-D-glucono-1,5-lactone  (cytosol)

489. ECOLI_1097_MME
   L-methylmalonyl-CoA ⇌ mmcoa-S  (cytosol)

490. ijo1366_ECOLI_61_P5CD
   2 H2O + NAD + 1pyr5c → NADH + L-Glutamate + H+  (cytosol)

491. ijo1366_ECOLI_732_FDMO3
   O2 + Ethanesulfonate + Reduced FMN → H2O + fmn + H+ + Acetaldehyde + Sulfite  (cytosol)

492. ijo1366_ECOLI_486_FMNAT
   ATP + fmn + H+ → PPi + FAD  (cytosol)

493. ijo1366_ECOLI_342_ADA
   H2O + H+ + adn → ins + NH3  (cytosol)

494. ijo1366_ECOLI_541_NADK
   ATP + NAD → NADP + ADP + H+  (cytosol)

495. ijo1366_ECOLI_764_FDMO2
   O2 + Reduced FMN + mso3 → H2O + fmn + Formaldehyde + H+ + Sulfite  (cytosol)

496. ijo1366_ECOLI_1040_XTSNH
   H2O + xtsn → rib-D + xan  (cytosol)

497. carbamate hydro-lyase (R07315)
   H2O + cynt ⇌ cbm  (cytosol)

498. Carbamate deaminase (ijo1366_CBMD)
   2 H+ + cbm → CO2 + NH3  (cytosol)

499. ijo1366_ECOLI_400_ADK3
   AMP + GTP ⇌ ADP + gdp  (cytosol)

500. 5,6beta-epoxy-5beta-cholestan-3beta-ol hydrolase (R04792)
   H2O + Cholesterol-5beta,6beta-epoxide ⇌ 3beta,5alpha,6beta-Cholestanetriol  (cytosol)

501. ijo1366_ECOLI_613_PSSA140
   L-Serine + CDP-1,2-ditetradecanoylglycerol → CMP + H+ + Phosphatidylserine (ditetradecanoyl, n-C14:0)  (cytosol)

502. ijo1366_ECOLI_926_PSD140
   H+ + Phosphatidylserine (ditetradecanoyl, n-C14:0) → CO2 + Phosphatidylethanolamine (ditetradecanoyl, n-C14:0)  (cytosol)

503. ijo1366_ECOLI_561_SHKK
   ATP + skm → ADP + H+ + skm5p  (cytosol)

504. ditrans,hexacis-nonaprenyl-diphosphate:isopentenyl-diphosphatenonaprenylcistransferase (R08753)
   ipdp + ditrans,hexacis-Nonaprenyl diphosphate ⇌ PPi + all trans Decaprenyl diphosphate  (cytosol)

505. Phosphofructokinase (s7p) (ijo1366_PFK_3)
   ATP + s7p → ADP + H+ + s17bp  (cytosol)

506. ECOLI_1113_ODECOAI
   Octadecenoyl-CoA (n-C18:1CoA) → Trans-Octadec-2-enoyl-CoA  (cytosol)

507. ijo1366_ECOLI_1001_PGPP181
   H2O + Phosphatidylglycerophosphate (dioctadec-11-enoyl, n-C18:1) → Phosphate + Phosphatidylglycerol (dioctadec-11-enoyl, n-C18:1)  (cytosol)

508. R06511
   3 Malonyl-CoA + Feruloyl-CoA ⇌ 4 CoA + 3 CO2 + Homoeriodictyol  (cytosol)

509. ijo1366_ECOLI_189_3HCINNMH
   3-hydroxycinnamic acid + NADH + O2 + H+ → H2O + NAD + 2,3-dihydroxicinnamic acid  (cytosol)

510. ijo1366_ECOLI_392_ALLULPE
   Allulose 6-phosphate ⇌ D-fructose-6-phosphate  (cytosol)

511. ijo1366_ECOLI_735_F6PP
   H2O + D-fructose-6-phosphate → Phosphate + fru  (cytosol)

512. ijo1366_ECOLI_489_HEX7
   ATP + fru → ADP + H+ + D-fructose-6-phosphate  (cytosol)

513. ijo1366_ECOLI_85_LPLIPAL2E140
   2-Acyl-sn-glycero-3-phosphoethanolamine (n-C14:0) + H2O → H+ + g3pe + ttdca  (cytosol)

514. ijo1366_ECOLI_319_ACM6PH
   H2O + N-acetylmuramate 6-phosphate → lac-D + acgam6p  (cytosol)

515. ijo1366_ECOLI_161_LPLIPAL2A180
   2-octadecanoyl-sn-glycerol 3-phosphate + H2O → 2 H+ + Glycerol-3-phosphate + ocdca  (cytosol)

516. sn-glycerol-3-phosphate:NADP+ 1-oxidoreductase (R00845)
   NADP + Glycerol-3-phosphate ⇌ NADPH + H+ + Glyceraldehyde3-phosphate  (cytosol)

517. ijo1366_ECOLI_608_PGSA141
   Glycerol-3-phosphate + CDP-1,2-ditetradec-7-enoylglycerol → CMP + H+ + Phosphatidylglycerophosphate (ditetradec-7-enoyl, n-C14:1)  (cytosol)

518. ijo1366_ECOLI_137_G3PD7
   Glycerol-3-phosphate + 2dmmq8 → 2-Demethylmenaquinol 8 + Glycerone-phosphate  (cytosol)

519. ijo1366_ECOLI_144_TMAOR2
   2-Demethylmenaquinol 8 + H+ + tmao → H2O + tma + 2dmmq8  (cytosol)

520. ijo1366_ECOLI_138_GLYCTO4
   glyclt + 2dmmq8 → 2-Demethylmenaquinol 8 + glx  (cytosol)

521. Acyl-phosphate:glycerol-3-phosphate acyltransferase (C18:1) (ijo1366_APG3PAT181)
   Glycerol-3-phosphate + Octadecanoyl-phosphate (n-C18:1) → 1-octadec-11-enoyl-sn-glycerol 3-phosphate + Phosphate + H+  (cytosol)

522. ijo1366_ECOLI_58_AGPAT181
   1-octadec-11-enoyl-sn-glycerol 3-phosphate + Cis-octadec-11-enoyl-[acyl-carrier protein] (n-C18:1) → ACP + 1,2-dioctadec-11-enoyl-sn-glycerol 3-phosphate  (cytosol)

523. ijo1366_ECOLI_844_G3PAT141
   Glycerol-3-phosphate + Cis-tetradec-7-enoyl-[acyl-carrier protein] (n-C14:1) → 1-tetradec-7-enoyl-sn-glycerol 3-phosphate + ACP  (cytosol)

524. Acyl-phosphate:glycerol-3-phosphate acyltransferase (C12:0) (ijo1366_APG3PAT120)
   Glycerol-3-phosphate + Dodecanoly-phosphate (n-C12:0) → 1-dodecanoyl-sn-glycerol 3-phosphate + Phosphate + H+  (cytosol)

525. L-tyrosine,NADPH:oxygen oxidoreductase (N-hydroxylating,decarboxylating) (R08656)
   2 NADPH + 2 O2 + 2 H+ + L-Tyrosine → 3 H2O + 2 NADP + CO2 + (Z)-4-Hydroxyphenylacetaldehyde-oxime  (cytosol)

526. ijo1366_ECOLI_1088_MLTP1
   Phosphate + Maltopentaose ⇌ Glucose-1-phosphate + maltttr  (cytosol)

527. ijo1366_ECOLI_1086_MLTP3
   Phosphate + Maltoheptaose ⇌ Glucose-1-phosphate + Maltohexaose  (cytosol)

528. ijo1366_ECOLI_491_GLGC
   ATP + H+ + Glucose-1-phosphate → PPi + ADPglucose  (cytosol)

529. ijo1366_ECOLI_1082_AMALT4
   Maltose + Maltohexaose → D-Glucose + Maltoheptaose  (cytosol)

530. ijo1366_ECOLI_347_RNDR1b
   ADP + Glutaredoxin (reduced) → H2O + dadp + Glutaredoxin (oxidized)  (cytosol)

531. ijo1366_ECOLI_390_ALLTN
   H2O + alltn → H+ + alltt  (cytosol)

532. ijo1366_R08557
   NAD + chol → NADH + H+ + betald  (cytosol)

533. Guanosine 3'-diphosphate 5'-triphosphate 3'-diphosphatase (ijo1366_GDPTPDP)
   H2O + gdptp → PPi + GTP  (cytosol)

534. ijo1366_ECOLI_247_ABUTD
   H2O + NAD + 4-Aminobutanal → NADH + 2 H+ + 4abut  (cytosol)

535. ijo1366_ECOLI_311_NACODA
   H2O + acg5sa → Acetate + glu5sa  (cytosol)

536. ijo1366_ECOLI_224_3OAR161
   3-oxo-cis-palm-9-eoyl-[acyl-carrier protein] + NADPH + H+ → (R)-3-hydroxy-cis-palm-9-eoyl-[acyl-carrier protein] + NADP  (cytosol)

537. ijo1366_ECOLI_191_3HAD161
   (R)-3-hydroxy-cis-palm-9-eoyl-[acyl-carrier protein] → H2O + Trans-3-cis-9-palmitoleoyl-[acyl-carrier protein]  (cytosol)

538. CoA:NADP+ oxidoreductase (R07175)
   NADP + 2 CoA ⇌ NADPH + H+ + CoA-disulfide  (cytosol)

539. ECOLI_234_KAT3
   CoA + 3oocoa → Acetyl-CoA + hxcoa  (cytosol)

540. R06512
   3 Malonyl-CoA + Caffeoyl-CoA ⇌ 4 CoA + 3 CO2 + Eriodictyol  (cytosol)

541. ijo1366_ECOLI_253_HOPNTAL
   4h2opntn → Pyruvate + Acetaldehyde  (cytosol)

542. ijo1366_ECOLI_558_RMK
   ATP + rml → ADP + H+ + rml1p  (cytosol)

543. ijo1366_ECOLI_923_OMPDC
   H+ + orot5p → CO2 + ump  (cytosol)

544. ijo1366_ECOLI_910_EAR141y
   NADPH + H+ + Trans-3-cis-7-myristoleoyl-[acyl-carrier protein] → NADP + Cis-tetradec-7-enoyl-[acyl-carrier protein] (n-C14:1)  (cytosol)

545. rxn11517 (R08131)
   Cholesterol → 2 H+ + Provitamin D3  (cytosol)

546. ijo1366_R00829
   CoA + oxadpcoa → Acetyl-CoA + Succinyl-CoA  (cytosol)

547. (R,R)-Tartrate carboxy-lyase (R01751)
   tartr-L ⇌ CO2 + glyc-R  (cytosol)

548. ijo1366_ECOLI_509_GLYCK2
   ATP + glyc-R → ADP + H+ + 2pg  (cytosol)

549. ijo1366_ECOLI_510_GLYCK
   ATP + glyc-R → ADP + H+ + 3pg  (cytosol)

550. ijo1366_ECOLI_242_PGCD
   NAD + 3pg → NADH + H+ + 3php  (cytosol)

551. Oxalyl-CoA decarboxylase (ijo1366_OXCDC)
   H+ + oxalcoa → CO2 + forcoa  (cytosol)

552. ijo1366_ECOLI_434_ASNS2
   ATP + L-Aspartate + NH3 → PPi + AMP + H+ + L-Asparagine  (cytosol)

553. 3-aminoacrylate hydrolase (ijo1366_3AMACHYD)
   3-Aminoacrylate + H2O + H+ → 3-Oxopropanoate + NH3  (cytosol)

554. ijo1366_ECOLI_1020_SGDS
   H2O + sucglu → L-Glutamate + Succinate  (cytosol)

555. ijo1366_ECOLI_1120_PTA2
   Phosphate + Propionyl-CoA → CoA + ppap  (cytosol)

556. ijo1366_ECOLI_349_PPAKr
   ADP + ppap ⇌ ATP + ppa  (cytosol)

557. ijo1366_ECOLI_18_CPGNR3
   rbflvrd + 2 cpgn → 2 Fe2+ + 2 H+ + Riboflavin + 2 cpgn-un  (cytosol)

558. ijo1366_ECOLI_80_DAPDC
   H+ + 26dap-M → CO2 + L-Lysine  (cytosol)

559. L-lysine:oxygen 6-oxidoreductase (deaminating) (R07598)
   H2O + O2 + L-Lysine ⇌ NH3 + H2O2 + Allysine  (cytosol)

560. 2,5-Dihydroxypyridine:oxygen 5,6-oxidoreductase (R03204)
   H2O + O2 + 2,5-Dihydroxypyridine → for + Maleamate  (cytosol)

561. choline oxidase (R08212)
   H2O + 2 O2 + chol ⇌ 2 H2O2 + H+ + glyb  (cytosol)

562. ijo1366_ECOLI_75_DKGLCNR1
   NADPH + H+ + 25dkglcn → 2-Dehydro-L-gulonate + NADP  (cytosol)

563. ijo1366_ECOLI_1084_AMALT1
   Maltose + malttr → D-Glucose + maltttr  (cytosol)

564. ijo1366_ECOLI_427_ASCBPL
   H2O + L-ascorbate-6-phosphate → 3-keto-L-gulonate-6-phosphate + H+  (cytosol)

565. ijo1366_ECOLI_748_FEENTERR1
   fadh2 + 2 feenter → FAD + 2 Fe2+ + 2 H+ + 2 Enterochelin  (cytosol)

566. ijo1366_ECOLI_1144_SERD_D
   ser-D → Pyruvate + NH3  (cytosol)

567. ijo1366_ECOLI_420_ARAI
   arab-L ⇌ L-Ribulose  (cytosol)

568. Uracil-5-carboxylate carboxy-lyase (R00973)
   Uracil 5-carboxylate → CO2 + ura  (cytosol)

569. ijo1366_ECOLI_1104_THRD
   NAD + L-Threonine → NADH + H+ + 2aobut  (cytosol)

570. ijo1366_ECOLI_3_PPBNGS
   2 5aop → 2 H2O + H+ + ppbng  (cytosol)

571. ijo1366_ECOLI_670_FACOAE100
   H2O + Decanoyl-CoA → CoA + H+ + Decanoate  (cytosol)

572. ijo1366_ECOLI_269_GLCRAL
   5dh4dglc → Pyruvate + 2h3oppan  (cytosol)

573. ijo1366_ECOLI_474_DPCOAK
   ATP + dpcoa → ADP + CoA + H+  (cytosol)

574. GTP:GTP guanylyltransferase (R00012)
   2 GTP ⇌ PPi + gp4g  (cytosol)

575. ijo1366_ECOLI_852_GP4GH
   H2O + gp4g → 2 gdp + 2 H+  (cytosol)

576. ijo1366_ECOLI_976_NMNN
   H2O + Nicotinamide ribonucleotide → H+ + ribose-5-phosphate + Nicotinamide  (cytosol)

577. ijo1366_ECOLI_1133_RPI
   ribose-5-phosphate ⇌ ru5p-D  (cytosol)

578. ijo1366_ECOLI_1137_DB4PS
   ru5p-D → for + H+ + db4p  (cytosol)

579. ijo1366_ECOLI_261_RBFSa
   4r5au + db4p → 2 H2O + Phosphate + dmlz  (cytosol)

580. ijo1366_ECOLI_19_RBFSb
   2 dmlz → Riboflavin + 4r5au  (cytosol)

581. ijo1366_ECOLI_1138_A5PISO
   ru5p-D ⇌ ara5p  (cytosol)

582. ijo1366_ECOLI_155_MCITD
   2-Methylcitrate → H2O + cis-2-Methylaconitate  (cytosol)

583. 2-methylisocitrate dehydratase (ijo1366_MICITDr)
   H2O + cis-2-Methylaconitate ⇌ micit  (cytosol)

584. 3-cis-2-trans-enoyl-CoA isomerase (ijo1366_CTECOAI7)
   Hexadecenoyl-CoA (n-C16:1CoA) ⇌ hdcoa  (cytosol)

585. ijo1366_ECOLI_741_ACOAD7f
   FAD + Palmitoyl-CoA ⇌ fadh2 + hdcoa  (cytosol)

586. ijo1366_ECOLI_262_PRASCS
   ATP + L-Aspartate + 5aizc → ADP + Phosphate + H+ + 25aics  (cytosol)

587. ijo1366_ECOLI_737_FADRx
   NADH + FAD + H+ → NAD + fadh2  (cytosol)

588. (R)-Mevalonate:NADP+ oxidoreductase (R02247)
   NADP + Mevalonic acid ⇌ NADPH + H+ + Mevaldate  (cytosol)

589. ijo1366_ECOLI_717_NTD5
   H2O + dtmp → Phosphate + thymd  (cytosol)

590. ijo1366_ECOLI_1121_TMDPP
   Phosphate + thymd ⇌ thym + deoxyribose-1-phosphate  (cytosol)

591. ijo1366_ECOLI_325_ACODA
   H2O + acorn → Acetate + orn  (cytosol)

592. ijo1366_ECOLI_66_DHBS
   ATP + H+ + 23dhb → PPi + 23dhba  (cytosol)

593. ECOLI_1093_METSOXR2
   trdrd + metsox-R-L → H2O + L-Methionine + trdox  (cytosol)

594. ECOLI_747_FECRMR1
   fadh2 + 2 fecrm → FAD + 2 Fe2+ + 2 H+ + 2 fecrm-un  (cytosol)

595. ATP diphosphohydrolase (R00085)
   2 H2O + ATP ⇌ 2 Phosphate + AMP  (cytosol)

596. 4,4-dimethyl-5a-cholest-7-en-3b-ol,hydrogen-donor:oxygen (R05736)
   NADPH + O2 + H+ + 4,4-Dimethyl-5alpha-cholest-7-en-3beta-ol ⇌ H2O + NADP + 4beta-Hydroxymethyl-4alpha-methyl-5alpha-cholest-7-en-3beta-ol  (cytosol)

597. ijo1366_ECOLI_939_HKNDDH
   H2O + hkndd → Succinate + H+ + op4en  (cytosol)

598. Acylphosphatase (C18:1) (ijo1366_APH181)
   H2O + Octadecanoyl-phosphate (n-C18:1) → Phosphate + 2 H+ + Octadecenoate (n-C18:1)  (cytosol)

599. ijo1366_ECOLI_570_NDPK2
   ATP + udp ⇌ ADP + UTP  (cytosol)

600. ijo1366_ECOLI_265_APRAUR
   NADPH + H+ + 5apru → NADP + 5aprbu  (cytosol)

601. ijo1366_ECOLI_264_PMDPHT
   H2O + 5aprbu → Phosphate + 4r5au  (cytosol)

602. ijo1366_ECOLI_249_ADCL
   4adcho → Pyruvate + H+ + 4abz  (cytosol)

603. ECOLI_195_HACD5i
   NAD + 3hddcoa → NADH + H+ + 3oddcoa  (cytosol)

604. ijo1366_ECOLI_809_GGGABAH
   H2O + Gamma-glutamyl-gamma aminobutyric acid → L-Glutamate + 4abut  (cytosol)

605. ijo1366_ECOLI_995_PGPP120
   H2O + Phosphatidylglycerophosphate (didodecanoyl, n-C12:0) → Phosphate + Phosphatidylglycerol (didodecanoyl, n-C12:0)  (cytosol)

606. ECOLI_271_MTRI
   methylthioribose-1-phosphate ⇌ methylthioribulose-1-phosphate  (cytosol)

607. ijo1366_ECOLI_940_HKNTDH
   H2O + 2-hydroxy-6-ketononatrienedioate → H+ + fum + op4en  (cytosol)

608. 21-Hydroxysteroid:NAD+ 21-oxidoreductase (R03043)
   NAD + Pregnan-21-ol ⇌ NADH + H+ + Pregnan-21-al  (cytosol)

609. Glycerol-2-phosphate phosphatase (ijo1366_G2PP)
   H2O + Glycerol 2-phosphate; C02979 → Phosphate + glyc  (cytosol)

610. ijo1366_ECOLI_740_ACOAD3f
   FAD + occoa ⇌ fadh2 + oc2coa  (cytosol)

611. ijo1366_ECOLI_804_GDPMNH
   H2O + GDP-mannose → gdp + H+ + man  (cytosol)

612. ijo1366_ECOLI_539_HEX4
   ATP + man → ADP + H+ + man6p  (cytosol)

613. ECOLI_1089_PMANM
   C03812 ⇌ man6p  (cytosol)

614. ijo1366_ECOLI_909_EAR121y
   NADPH + H+ + Trans-3-cis-5-dodecenoyl-[acyl-carrier protein] → NADP + Cis-dodec-5-enoyl-[acyl-carrier protein] (n-C12:1)  (cytosol)

615. rxn04408 (R06553)
   Naringenin ⇌ 2 H+ + Genistein  (cytosol)

616. ijo1366_ECOLI_454_CBMKr
   ATP + CO2 + NH3 ⇌ ADP + 2 H+ + cbp  (cytosol)

617. ijo1366_ECOLI_437_ASPCT
   L-Aspartate + cbp → Phosphate + H+ + cbasp  (cytosol)

618. ijo1366_ECOLI_694_DHORTS
   H2O + dhor-S ⇌ H+ + cbasp  (cytosol)

619. ijo1366_ECOLI_862_GTPCI
   H2O + GTP → for + H+ + ahdt  (cytosol)

620. Nucleoside triphosphate tripolyhydrolase (ijo1366_NTPTP2)
   H2O + GTP → gsn + Triphosphate  (cytosol)

621. ijo1366_ECOLI_209_3HAD180
   (R)-3-Hydroxyoctadecanoyl-[acyl-carrier protein] → H2O + Trans-octadec-2-enoyl-[acyl-carrier protein]  (cytosol)

622. 2-Aminobut-2-enoate aminohydrolase (spontaneous) (R08637)
   H2O + 2-Aminobut-2-enoate ⇌ NH3 + 2-Oxobutyrate  (cytosol)

623. (S)-2-Aceto-2-hydroxybutanoate pyruvate-lyase (carboxylating) (R04673)
   2-Oxobutyrate + 2-Hydroxyethyl-ThPP → TPP + 2ahbut  (cytosol)

624. ijo1366_ECOLI_408_AGM4PCP
   H2O + N-Acetyl-D-glucosamine(anhydrous)N-Acetylmuramyl-tetrapeptide → D-Alanine + N-Acetyl-D-glucosamine(anhydrous)N-Acetylmuramyl-tripeptide  (cytosol)

625. ijo1366_ECOLI_5_ALAALAr
   ATP + 2 D-Alanine ⇌ ADP + Phosphate + H+ + alaala  (cytosol)

626. ijo1366_ECOLI_387_ALAALAD
   H2O + alaala → 2 D-Alanine  (cytosol)

627. ijo1366_ECOLI_406_AGM3PA
   H2O + N-Acetyl-D-glucosamine(anhydrous)N-Acetylmuramyl-tripeptide → L-alanine-D-glutamate-meso-2,6-diaminoheptanedioate + N-Acetyl-D-glucosamine(anhydrous)N-Acetylmuramic acid  (cytosol)

628. ijo1366_ECOLI_405_AGM3PH
   H2O + N-Acetyl-D-glucosamine(anhydrous)N-Acetylmuramyl-tripeptide → N-Acetyl-D-glucosamine + 1,6-anhydrous-N-Acetylmuramyl-tripeptide  (cytosol)

629. ECOLI_792_GALCTLO
   NAD + galctn-L → NADH + H+ + tagur  (cytosol)

630. Acylphosphatase (C14:0) (ijo1366_APH140)
   H2O + Tetradecanoyl-phosphate (n-C14:0) → Phosphate + 2 H+ + ttdca  (cytosol)

631. 1,2,3-Trihydroxybenzene:oxygen 1,2-oxidoreductase (decyclizing) (R03246)
   O2 + Pyrogallol ⇌ 4-Oxalocrotonate  (cytosol)

632. ijo1366_ECOLI_245_CYSSADS
   2 H+ + 3sala → L-Alanine + so2  (cytosol)

633. ijo1366_ECOLI_863_NTP3
   H2O + GTP → Phosphate + gdp + H+  (cytosol)

634. D-glucitol:NADP+ oxidoreductase (R07346)
   NADP + sbt-D ⇌ NADPH + H+ + L-Sorbose  (cytosol)

635. Aerobactin reductase (ijo1366_ARBTNR2)
   2 Aerobactin + Reduced FMN → 2 Fe2+ + fmn + 2 H+ + 2 Aerobactin minus Fe3  (cytosol)

636. ijo1366_ECOLI_54_AAMYL
   1,4-alpha-D-glucan → Maltohexaose  (cytosol)

637. ijo1366_ECOLI_268_5DGLCNR
   NADPH + H+ + 5dglcn ⇌ NADP + glcn  (cytosol)

638. ijo1366_ECOLI_496_GNK
   ATP + glcn → ADP + H+ + 6pgc  (cytosol)

639. ijo1366_ECOLI_279_GND
   NADP + 6pgc → NADPH + CO2 + ru5p-D  (cytosol)

640. (S)-Malate:oxygen oxidoreductase (R00360)
   O2 + L-Malate → H2O2 + Oxaloacetate  (cytosol)

641. ijo1366_ECOLI_927_PSD141
   H+ + Phosphatidylserine (ditetradec-7-enoyl, n-C14:1) → CO2 + Phosphatidylethanolamine (ditetradec-7-enoyl, n-C14:1)  (cytosol)

642. 3beta-hydroxy-4beta-methyl-5alpha-cholest-7-ene-4alpha- (R07149)
   NADP + 3beta-Hydroxy-4beta-methyl-5alpha-cholest-7-ene-4alpha-carboxylate ⇌ NADPH + CO2 + H+ + 4alpha-Methyl-5alpha-cholest-7-en-3-one  (cytosol)

643. GDP-mannose phyrophosphatase (ijo1366_GDPMNP)
   H2O + GDP-mannose → 2 H+ + GMP + man1p  (cytosol)

644. ijo1366_ECOLI_1045_HCYSMT2
   Homocysteine + mmet → 2 L-Methionine + H+  (cytosol)

645. ijo1366_ECOLI_960_MANPGH
   H2O + 2(alpha-D-Mannosyl-6-phosphate)-D-glycerate → glyc-R + man6p  (cytosol)

646. ECOLI_237_KAT8
   3oodcoa + CoA → Acetyl-CoA + Palmitoyl-CoA  (cytosol)

647. rxn04409 (R06554)
   Liquiritigenin ⇌ 2 H+ + Daidzein  (cytosol)

648. Cinchoninone epimerase (R08560)
   Cinchonidinone ⇌ Cinchoninone  (cytosol)

649. Cinchoninone:NADPH oxidoreductase (epimerizing) (R08561)
   NADPH + H+ + Cinchoninone ⇌ NADP + Cinchonidine  (cytosol)

650. Cinchonidinone:NADPH oxidoreductase (R08563)
   NADPH + H+ + Cinchonidinone ⇌ NADP + Cinchonidine  (cytosol)

651. ijo1366_ECOLI_1154_THRAi
   L-Threonine → Glycine + Acetaldehyde  (cytosol)

652. ECOLI_186_HACD1i
   NAD + 3hbcoa → NADH + H+ + aacoa  (cytosol)

653. ECOLI_283_KAT1
   CoA + aacoa → 2 Acetyl-CoA  (cytosol)

654. Ethanolamine:oxygen oxidoreductase (deaminating) (R01469)
   H2O + O2 + etha ⇌ NH3 + H2O2 + gcald  (cytosol)

655. ijo1366_ECOLI_798_GCALDD
   H2O + NAD + gcald → NADH + 2 H+ + glyclt  (cytosol)

656. ijo1366_ECOLI_492_GALKr
   ATP + gal ⇌ ADP + H+ + gal1p  (cytosol)

657. Indan-1-ol:NADP+ 1-oxidoreductase (R03583)
   NADP + Indan-1-ol ⇌ NADPH + H+ + Indanone  (cytosol)

658. rxn03609 (R05297)
   H2O + 2-Oxohex-trans-4-enoate ⇌ 4-Hydroxy-2-oxohexanoate  (cytosol)

659. ijo1366_ECOLI_1100_NADTRHD
   NAD + NADPH → NADH + NADP  (cytosol)

660. 3'-Phosphoadenylylsulfate:choline sulfotransferase (R01027)
   3-phosphoadenylylsulfate + chol → Adenosine 3-5-bisphosphate + H+ + Choline sulfate  (cytosol)

661. ijo1366_ECOLI_672_NTD3
   H2O + dcmp → Phosphate + Deoxycytidine  (cytosol)

662. ijo1366_ECOLI_935_FACOAE161
   H2O + Hexadecenoyl-CoA (n-C16:1CoA) → CoA + H+ + Hexadecenoate (n-C16:1)  (cytosol)

663. ijo1366_ECOLI_114_2AGPGAT161
   2-Acyl-sn-glycero-3-phosphoglycerol (n-C16:1) + ATP + Hexadecenoate (n-C16:1) → PPi + AMP + Phosphatidylglycerol (dihexadec-9-enoyl, n-C16:1)  (cytosol)

664. ijo1366_ECOLI_726_E4PD
   H2O + NAD + D-Erythrose4-phosphate ⇌ NADH + 2 H+ + 4per  (cytosol)

665. ijo1366_ECOLI_258_PERD
   NAD + 4per ⇌ NADH + H+ + ohpb  (cytosol)

666. rxn03966 (R05696)
   O2 + adn ⇌ H2O2 + 5'-Dehydroadenosine  (cytosol)

667. rxn11660 (R05697)
   H2O + O2 + 5'-Dehydroadenosine ⇌ H2O2 + 9-Riburonosyladenine  (cytosol)

668. ijo1366_ECOLI_1081_MDH2
   L-Malate + Q → Oxaloacetate + QH2  (cytosol)

669. ijo1366_ECOLI_176_LPLIPAL2A141
   2-tetradec-7-enoyl-sn-glycerol 3-phosphate + H2O → 2 H+ + Glycerol-3-phosphate + Tetradecenoate (n-C14:1)  (cytosol)

670. ijo1366_ECOLI_129_DDGLK
   ATP + 2ddglcn → ADP + H+ + 2ddg6p  (cytosol)

671. ijo1366_ECOLI_128_EDA
   2ddg6p → Pyruvate + DL-Glyceraldehyde 3-phosphate  (cytosol)

672. ijo1366_ECOLI_178_IPMD
   NAD + 3c2hmp → NADH + H+ + 3c4mop  (cytosol)

673. ijo1366_ECOLI_180_OMCDC
   H+ + 3c4mop → CO2 + 4mop  (cytosol)

674. SUF [4Fe-4S] Transfer (ijo1366_S4FE4ST)
   4 H+ + SufBCD with bound [4Fe-4S] cluster → [4Fe-4S] iron-sulfur cluster + SufBCD scaffold complex  (cytosol)

675. ijo1366_ECOLI_444_ASAD
   NADP + Phosphate + aspsa ⇌ NADPH + H+ + 4-Phospho-L-aspartate  (cytosol)

676. ijo1366_ECOLI_436_ASPK
   ATP + L-Aspartate ⇌ ADP + 4-Phospho-L-aspartate  (cytosol)

677. ijo1366_ECOLI_214_3HPPPNH
   3-(3-hydroxy-phenyl)propionate + NADH + O2 + H+ → H2O + NAD + dhpppn  (cytosol)

678. ijo1366_R00434
   GTP → PPi + 35cgmp  (cytosol)

679. ijo1366_ECOLI_1153_THRD_L
   L-Threonine → 2-Oxobutyrate + NH3  (cytosol)

680. Acylphosphatase (C14:1) (ijo1366_APH141)
   H2O + Tetradecanoyl-phosphate (n-C14:1) → Phosphate + 2 H+ + Tetradecenoate (n-C14:1)  (cytosol)

681. N-(Carboxyaminomethyl)urea aminohydrolase (R05171)
   N-(Carboxyaminomethyl)urea ⇌ CO2 + N-(Aminomethyl)urea  (cytosol)

682. N-(Aminomethyl)urea aminohydrolase (R05172)
   H2O + N-(Aminomethyl)urea ⇌ NH3 + N-(Hydroxymethyl)urea  (cytosol)

683. ijo1366_ECOLI_179_IPPMIa
   3c2hmp ⇌ H2O + 2ippm  (cytosol)

684. ijo1366_ECOLI_1048_UPP3S
   Hydroxymethylbilane → H2O + UroporphyrinogenIII  (cytosol)

685. ijo1366_ECOLI_39_UPPDC1
   4 H+ + UroporphyrinogenIII → 4 CO2 + cpppg3  (cytosol)

686. ijo1366_ECOLI_757_ENTERES2
   3 H2O + feenter → 3 2,3-dihydroxybenzoylserine + 3 H+ + fe3  (cytosol)

687. L-Threonine racemase (R01467)
   L-Threonine ⇌ D-Threonine  (cytosol)

688. ijo1366_ECOLI_53_DAGK181
   1,2-Diacyl-sn-glycerol (dioctadec-11-enoyl, n-C18:1) + ATP → ADP + H+ + 1,2-dioctadec-11-enoyl-sn-glycerol 3-phosphate  (cytosol)

689. Acylphosphatase (C18:0) (ijo1366_APH180)
   H2O + Octadecanoyl-phosphate (n-C18:0) → Phosphate + 2 H+ + ocdca  (cytosol)

690. ECOLI_199_HACD2i
   NAD + 3hhcoa → NADH + H+ + 3ohcoa  (cytosol)

691. ijo1366_ECOLI_549_PYDAMK
   ATP + pydam → ADP + H+ + pyam5p  (cytosol)

692. ijo1366_ECOLI_978_PYAM5PO
   H2O + O2 + pyam5p → Pyridoxal phosphate + H2O2 + NH3  (cytosol)

693. ijo1366_ECOLI_614_DHPPD
   NAD + Cis-3-(3-carboxyethyl)-3,5-cyclohexadiene-1,2-diol → NADH + H+ + dhpppn  (cytosol)

694. rxn02687 (R03790)
   NAD + (R)-Mandelate ⇌ NADH + H+ + Benzoylformate  (cytosol)

695. D-Arabinose:NAD+ 1-oxidoreductase (R01574)
   NAD + D-Arabinose ⇌ NADH + H+ + D-Arabinono-1,4-lactone  (cytosol)

696. D-Arabinose:NADP+ 1-oxidoreductase (R01575)
   NADP + D-Arabinose ⇌ NADPH + H+ + D-Arabinono-1,4-lactone  (cytosol)

697. ijo1366_ECOLI_658_CYTDK2
   GTP + cytd → gdp + CMP + H+  (cytosol)

698. ijo1366_ECOLI_415_AP4AH
   H2O + AppppA → 2 ADP + 2 H+  (cytosol)

699. ijo1366_ECOLI_443_ASPO3
   L-Aspartate + Q → H+ + QH2 + iasp  (cytosol)

700. ijo1366_ECOLI_399_ADK1
   ATP + AMP ⇌ 2 ADP  (cytosol)

701. ijo1366_ECOLI_109_LPLIPAL2G141
   2-Acyl-sn-glycero-3-phosphoglycerol (n-C14:1) + H2O → H+ + Glycerophosphoglycerol + Tetradecenoate (n-C14:1)  (cytosol)

702. Pregnenolone:NADP+ 3-oxidoreductase (R02217)
   NADP + Pregnenolone ⇌ NADPH + H+ + Progesterone  (cytosol)

703. ijo1366_ECOLI_479_DURIK1
   ATP + Deoxyuridine → ADP + H+ + dump  (cytosol)

704. ijo1366_ECOLI_274_METS
   Homocysteine + 5mthf → L-Methionine + H+ + Tetrahydrofolate  (cytosol)

705. ijo1366_ECOLI_763_FDMO
   O2 + isetac + Reduced FMN → H2O + fmn + H+ + Sulfite + gcald  (cytosol)

706. Ring 1,2-phenylacetyl-CoA epoxidase (NADPH) (ijo1366_PACCOAE)
   NADPH + O2 + H+ + phaccoa → H2O + NADP + Ring 1,2-epoxyphenylacetyl-CoA  (cytosol)

707. Ring 1,2-epoxyphenylacetyl-CoA isomerase (oxepin-CoA forming) (ijo1366_REPHACCOAI)
   Ring 1,2-epoxyphenylacetyl-CoA ⇌ 2-oxepin-2(3H)-ylideneacetyl-CoA  (cytosol)

708. ijo1366_ECOLI_1108_DSERDHr
   NADP + ser-D ⇌ NADPH + H+ + 2amsa  (cytosol)

709. PPTT (R05613)
   ipdp + pendp → PPi + all-trans-Hexaprenyl diphosphate  (cytosol)

710. trans-hexaprenyltranstransferase (R05612)
   ipdp + all-trans-Hexaprenyl diphosphate → PPi + all-trans-Heptaprenyl diphosphate  (cytosol)

711. rxn12008 (R05611)
   ipdp + all-trans-Heptaprenyl diphosphate → PPi + octdp  (cytosol)

712. ijo1366_ECOLI_692_DHNAOT4
   H+ + 1-4-Dihydroxy-2-naphthoate + octdp → 2-Demethylmenaquinol 8 + CO2 + PPi  (cytosol)

713. ijo1366_ECOLI_69_DHAD1
   23dhmb → H2O + 3mob  (cytosol)

714. L-valine:NADP+ oxidoreductase (deaminating) (R01212)
   H2O + NADP + L-Valine ⇌ NADPH + NH3 + H+ + 3mob  (cytosol)

715. ATP aminohydrolase (R00088)
   H2O + ATP ⇌ NH3 + ITP  (cytosol)

716. ijo1366_ECOLI_273_MTAN
   H2O + 5mta → Adenine + 5mtr  (cytosol)

717. ijo1366_ECOLI_1026_TRE6PH
   H2O + tre6p → D-Glucose + D-glucose-6-phosphate  (cytosol)

718. 4-Carboxy-4-hydroxy-2-oxoadipate hydro-lyase (R04781)
   4-Carboxy-4-hydroxy-2-oxoadipate ⇌ H2O + 4-Carboxy-2-oxo-3-hexenedioate  (cytosol)

719. ijo1366_ECOLI_810_GLCTR3
   udpg + Glucosyl-galactosyl-glucosyl-inner core oligosaccharide lipid A → udp + H+ + Glucosyl-glucosyl-galactosyl-glucosyl-inner core oligosaccharide lipid A  (cytosol)

720. ijo1366_ECOLI_1147_SFGTHi
   H2O + Sfglutth → GSH + for + H+  (cytosol)

721. glutathione:NAD+ oxidoreductase (R00094)
   NAD + 2 GSH ⇌ NADH + H+ + gthox  (cytosol)

722. ijo1366_R00274
   H2O2 + 2 GSH → 2 H2O + gthox  (cytosol)

723. ijo1366_ECOLI_1080_ME2
   NADP + L-Malate → NADPH + CO2 + Pyruvate  (cytosol)

724. aromatic aldehyde:NADP+ oxidoreductase (ATP-forming) (R01490)
   NADP + PPi + AMP + Benzaldehyde ⇌ ATP + NADPH + H+ + Benzoate  (cytosol)

725. ijo1366_ECOLI_440_ASP1DC
   L-Aspartate + H+ → CO2 + ala-B  (cytosol)

726. ijo1366_ECOLI_378_PANTS
   ATP + ala-B + pant-R → PPi + AMP + H+ + pnto-R  (cytosol)

727. ijo1366_ECOLI_545_PNTK
   ATP + pnto-R → ADP + H+ + 4-phosphopantothenate  (cytosol)